One subsystem of . (ModelSEED/MicrobiomeNotebooks), a genome-scale metabolic model of Phocaeicola plebeius DSM 17135: 14 reactions and 10 genes.
The model file names no subsystems; reactions are grouped by the subsystem or pathway that their identifiers have in BiGG, VMH, KEGG or MetaCyc, so a group may be only a fragment of its pathway.

- Pyruvate + L-Aspartate4-semialdehyde → H2O + H+ + (2S,4S)-4-Hydroxy-2,3,4,5-tetrahydrodipicolinate in the cytosol. L-aspartate-4-semialdehyde hydro-lyase [adding pyruvate and cyclizing; (2S,4S)-4-hydroxy-2,3,4,5-tetrahydrodipicolinate-forming] (EC 4.3.3.7), encoded by CDLIDF_14355.
- H2O + NADP + tetrahydrodipicolinate ⇌ NADPH + H+ + (2S,4S)-4-Hydroxy-2,3,4,5-tetrahydrodipicolinate in the cytosol. 2,3,4,5-tetrahydrodipicolinate:NADP+ 4-oxidoreductase, encoded by CDLIDF_05385.
- H2O + NAD + tetrahydrodipicolinate ⇌ NADH + H+ + (2S,4S)-4-Hydroxy-2,3,4,5-tetrahydrodipicolinate in the cytosol. 2,3,4,5-tetrahydrodipicolinate:NAD+ 4-oxidoreductase (EC 1.17.1.8), encoded by CDLIDF_05385.
- LL-2,6-Diaminopimelate ⇌ meso-2,6-Diaminopimelate in the cytosol. LL-2,6-Diaminoheptanedioate 2-epimerase (EC 5.1.1.7), encoded by CDLIDF_16780.
- ATP + meso-2,6-Diaminopimelate + UDP-N-acetylmuramoyl-L-alanyl-D-glutamate → ADP + Phosphate + H+ + UDP-N-acetylmuramoyl-L-alanyl-D-gamma-glutamyl-meso-2-6-diaminopimelate in the cytosol. UDP-N-acetylmuramoyl-L-alanyl-D-glutamate:(L)-meso-2,6-diaminoheptanedioate gamma-ligase (ADP-forming) (EC 6.3.2.13), encoded by CDLIDF_06705.
- ATP + Ala-Ala + UDP-N-acetylmuramoyl-L-alanyl-D-gamma-glutamyl-meso-2-6-diaminopimelate → ADP + Phosphate + H+ + UDP-N-acetylmuramoyl-L-alanyl-D-glutamyl-6-carboxy-L-lysyl-D-alanyl- D-alanine in the cytosol. UDP-N-acetylmuramoyl-L-alanyl-D-glutamyl-meso-2,6-diaminoheptanedioate:D-alanyl-D-alanine ligase(ADP-forming) (EC 6.3.2.10, 6.3.2.15), encoded by CDLIDF_02255 or CDLIDF_06370.
- H2O + NADP + meso-2,6-Diaminopimelate ⇌ NADPH + NH3 + H+ + L-2-Amino-6-oxopimelate in the cytosol. meso-2,6-diaminoheptanedioate:NADP+ oxidoreductase (deaminating) (EC 1.4.1.16), encoded by CDLIDF_01975.
- L-2-Amino-6-oxopimelate → H2O + H+ + tetrahydrodipicolinate in the cytosol. rxn03012 (EC 3.5.99.-), no gene assigned.
- NADP + tetrahydrodipicolinate ⇌ NADPH + H+ + Dihydrodipicolinate in the cytosol. 2,3,4,5-Tetrahydrodipicolinate:NADP+ oxidoreductase (EC 1.3.1.26), encoded by CDLIDF_05385.
- H2O + Acetyl-CoA + tetrahydrodipicolinate → CoA + L-2-Acetamido-6-oxopimelate in the cytosol. Acetyl-CoA:L-2,3,4,5-tetrahydrodipicolinate N2-acetyltransferase (EC 2.3.1.89), no gene assigned.
- L-2-Acetamido-6-oxopimelate + L-Glutamate → N-acetyl-LL-2,6-diaminopimelate + 2-Oxoglutarate in the cytosol. Acetyl-L,L-diaminopimelate aminotransferase (EC 2.6.1.-), no gene assigned.
- 2-Oxoglutarate + LL-2,6-Diaminopimelate → H2O + L-Glutamate + H+ + tetrahydrodipicolinate in the cytosol. LL-2,6-diaminoheptanedioate:2-oxoglutarate aminotransferase (EC 2.6.1.83), encoded by CDLIDF_09490 or CDLIDF_16775.
- H2O + N-acetyl-LL-2,6-diaminopimelate → Acetate + LL-2,6-Diaminopimelate in the cytosol. N6-Acetyl-LL-2,6-diaminoheptanedioate amidohydrolase (EC 3.5.1.47), no gene assigned.
- H+ + meso-2,6-Diaminopimelate → CO2 + L-Lysine in the cytosol. meso-2,6-diaminoheptanedioate carboxy-lyase (L-lysine-forming) (EC 4.1.1.20), encoded by CDLIDF_16010.

Genes: CDLIDF_16780, CDLIDF_06705, CDLIDF_01975, CDLIDF_16010, CDLIDF_09490, CDLIDF_16775, CDLIDF_02255, CDLIDF_06370, CDLIDF_05385, CDLIDF_14355

Subsystem: Lysine biosynthesis